One subsystem of E. coli iJR904 (bioasp/meneco-pp), a genome-scale metabolic model of an organism or community that the file does not name: 8 reactions.
The model file names no subsystems; reactions are grouped by the subsystem or pathway that their identifiers have in BiGG, VMH, KEGG or MetaCyc, so a group may be only a fragment of its pathway.

- S-Adenosyl-L-homocysteine + H2O → S-Ribosyl-L-homocysteine + Adenine in the cytosol. S-adenosylhomocysteine nucleosidase (EC 3.2.2.9), no gene assigned.
- S-Ribosyl-L-homocysteine → 4,5-dihydroxy-2,3-pentanedione + hcys-L in the cytosol. S-ribosylhomocysteine cleavage enzyme (EC 4.4.1.21), no gene assigned.
- 4,5-dihydroxy-2,3-pentanedione → H2O + 4-hydroxy-5-methyl-3(2H)-furanone in the cytosol. 4,5-dihydroxy-2,3-pentanedione cyclization (spontaneous), no gene assigned.
- 5-Methyltetrahydrofolate + hcys-L → 5,6,7,8-Tetrahydrofolate + met-L in the cytosol. Methionine synthase (EC 2.1.1.13), no gene assigned.
- ATP C10H12N5O13P3 + H2O + met-L → Diphosphate + Phosphate + S-Adenosyl-L-methionine in the cytosol. Methionine adenosyltransferase (EC 2.5.1.6), no gene assigned.
- hom-L + Succinyl-CoA → O-Succinyl-L-homoserine + CoA in the cytosol. Homoserine O-succinyltransferase (EC 2.3.1.46), no gene assigned.
- cys-L + O-Succinyl-L-homoserine → Succinate + H+ + cyst-L in the cytosol. O-succinylhomoserine lyase (L-cysteine) (EC 2.5.1.48), no gene assigned.
- cyst-L + H2O → Pyruvate + hcys-L + Ammonium in the cytosol. Cystathionine b-lyase (EC 4.4.1.8), no gene assigned.

Subsystem: Methionine Metabolism